Isoquinoline alkaloid biosynthesis in Oscillatoria nigro-viridis PCC 7112
Subsystem of Path2Models BMID000000142470, a genome-scale metabolic model of Oscillatoria nigro-viridis PCC 7112. It holds 3 reactions and 4 genes.
The model assigns no subsystems; reactions are grouped by the KEGG pathway of their KEGG reaction, so a group may be only a fragment of its pathway. Arrows are two-way because the pipeline did not curate directions.

reaction | equation | compartment | EC | gene rule | PMID
4-(2-Aminoethyl)-1,2-benzenediol:oxygen oxidoreductase(deaminating)(flavin-containing) | H2O + dopamine + dioxygen ⇌ 3,4-dihydroxyphenylacetaldehyde + NH4(+) + hydrogen peroxide | intracellular | 1.4.3.21, 1.4.3.4, 1.4.3.6, 1.4.9.2 | Osc7112_1775 | -
L-Tyrosine:oxygen oxidoreductase (deaminating) | H(+) + H2O + dioxygen + L-tyrosine zwitterion ⇌ H(+) + NH4(+) + 3-(4-hydroxyphenyl)pyruvate + hydrogen peroxide | intracellular | 1.4.3.2 | Osc7112_0594 or Osc7112_1685 or Osc7112_2503 | -
L-tyrosine:2-oxoglutarate aminotransferase | 2-oxoglutarate + L-tyrosine zwitterion ⇌ 3-(4-hydroxyphenyl)pyruvate + L-glutamate | intracellular | 2.6.1.1, 2.6.1.5, 2.6.1.57, 2.6.1.9 | Osc7112_1685 or Osc7112_0594 or Osc7112_2503 | -